Murein Recycling in an organism or community that the file does not name
Subsystem of V_parvula (behzadk/ParaGEM), a genome-scale metabolic model of an organism or community that the file does not name. It holds 27 reactions and 9 genes.
The model file names no subsystems; reactions are grouped by the subsystem or pathway that their identifiers have in BiGG, VMH, KEGG or MetaCyc, so a group may be only a fragment of its pathway.

reaction | equation | compartment | EC | gene rule | PMID
D alanine D alanine dipeptidase | D-Alanyl-D-alanine + H2O -> 2 D-Alanine | periplasm | 3.4.13.22 | - | -
Murein D,D-endopeptidase (murein4px4px4p) (periplasm) | H2O + Three disacharide linked murein units (tetrapeptide crosslinked tetrapeptide (A2pm->D-ala) & tetrapeptide corsslinked tetrapeptide (A2pm->D-ala)) (middle of chain) -> Three disacharide linked murein units (tetrapeptide crosslinked tetrapeptide (A2pm->D-ala), one uncrosslinked tetrapaptide) (middle of chain) | periplasm | - | - | -
Murein lytic transglycosylase (murein4px4p4p) (periplasm) | Three disacharide linked murein units (tetrapeptide crosslinked tetrapeptide (A2pm->D-ala), one uncrosslinked tetrapaptide) (middle of chain) -> N-Acetyl-D-glucosamine(anhydrous)N-Acetylmuramyl-tetrapeptide + Two disacharide linked murein units, tetrapeptide corsslinked tetrapeptide (A2pm->D-ala) (middle of chain) | periplasm | - | ACZ24461_1 | -
GlcNAc-anhMurNAc tetrapeptide transport in via proton symport (periplasm) | N-Acetyl-D-glucosamine(anhydrous)N-Acetylmuramyl-tetrapeptide [periplasm] + H+ [periplasm] -> N-Acetyl-D-glucosamine(anhydrous)N-Acetylmuramyl-tetrapeptide [cytosol] + H+ [cytosol] | several | - | - | -
N-Acetyl-D-glucosamine(anhydrous)N-Acetylmuramyl-tetrapeptide amidase | N-Acetyl-D-glucosamine(anhydrous)N-Acetylmuramyl-tetrapeptide + H2O -> L-alanine-D-glutamate-meso-2,6-diaminoheptanedioate-D-alanine + N-Acetyl-D-glucosamine(anhydrous)N-Acetylmuramic acid | cytosol | - | ACZ24288_1 | -
Tetrapeptide L,D-carboxypeptidase | L-alanine-D-glutamate-meso-2,6-diaminoheptanedioate-D-alanine + H2O -> L-alanine-D-glutamate-meso-2,6-diaminoheptanedioate + D-Alanine | cytosol | - | ACZ24173_1 | -
L-alanyl-gamma-D-glutamyl-meso-diaminopimelate hydrolase | L-alanine-D-glutamate-meso-2,6-diaminoheptanedioate + H2O -> Meso-2,6-Diaminoheptanedioate + L-alanine-D-glutamate | cytosol | - | - | -
L-alanyl-gamma-glutamate epimerase | L-alanine-D-glutamate <-> L-alanine-L-glutamate | cytosol | 5.1.1.20 | - | -
L-alanyl-gamma-L-glutamate peptidase | L-alanine-L-glutamate + H2O -> L-Alanine + L-Glutamate | cytosol | 3.4.13.18 | ACZ23959_1 | -
UDP-N-acetylmuramate:L-alanyl-gamma-D-glutamyl-meso-diaminopimelate ligase | L-alanine-D-glutamate-meso-2,6-diaminoheptanedioate + ATP + UDP-N-acetylmuramate -> ADP + H+ + Phosphate + UDP-N-acetylmuramoyl-L-alanyl-D-gamma-glutamyl-meso-2,6-diaminopimelate | cytosol | - | - | -
N-Acetyl-D-glucosamine(anhydrous)N-Acetylmuramyl beta -1,4-N-acetylglucosaminidase | N-Acetyl-D-glucosamine(anhydrous)N-Acetylmuramic acid + H2O -> N-Acetyl-D-glucosamine + 1,6-anhydrous-N-Acetylmuramate | cytosol | - | ACZ25449_1 or ACZ25503_1 | -
N-acetylglucosamine kinase | N-Acetyl-D-glucosamine + ATP -> N-Acetyl-D-glucosamine 6-phosphate + ADP + H+ | cytosol | 2.7.1.59 | - | -
1,6-anhydrous-N-Acetylmuramate kinase | 1,6-anhydrous-N-Acetylmuramate + ATP + H2O -> N-acetylmuramate 6-phosphate + ADP + H+ | cytosol | - | - | -
N-Acetyl-D-glucosamine(anhydrous)N-Acetylmuramyl-tetrapeptide L,D-carboxypeptidase | N-Acetyl-D-glucosamine(anhydrous)N-Acetylmuramyl-tetrapeptide + H2O -> D-Alanine + N-Acetyl-D-glucosamine(anhydrous)N-Acetylmuramyl-tripeptide | cytosol | - | ACZ24173_1 | -
N-Acetyl-D-glucosamine(anhydrous)N-Acetylmuramyl-tripeptide amidase | N-Acetyl-D-glucosamine(anhydrous)N-Acetylmuramyl-tripeptide + H2O -> L-alanine-D-glutamate-meso-2,6-diaminoheptanedioate + N-Acetyl-D-glucosamine(anhydrous)N-Acetylmuramic acid | cytosol | - | ACZ24288_1 | -
N-Acetyl-D-glucosamine(anhydrous)N-Acetylmuramyl-tripeptide beta -1,4-N-acetylglucosaminidase | N-Acetyl-D-glucosamine(anhydrous)N-Acetylmuramyl-tripeptide + H2O -> N-Acetyl-D-glucosamine + 1,6-anhydrous-N-Acetylmuramyl-tripeptide | cytosol | - | ACZ25449_1 or ACZ25503_1 | -
Anhydrous-N-Acetylmuramyl-tripeptide amidase | 1,6-anhydrous-N-Acetylmuramyl-tripeptide + H2O -> L-alanine-D-glutamate-meso-2,6-diaminoheptanedioate + 1,6-anhydrous-N-Acetylmuramate | cytosol | - | ACZ24288_1 | -
N-Acetyl-D-glucosamine(anhydrous)N-Acetylmuramyl-tetrapeptide beta -1,4-N-acetylglucosaminidase | N-Acetyl-D-glucosamine(anhydrous)N-Acetylmuramyl-tetrapeptide + H2O -> N-Acetyl-D-glucosamine + 1,6-anhydrous-N-Acetylmuramyl-tetrapeptide | cytosol | - | ACZ25449_1 or ACZ25503_1 | -
Anhydrous-N-Acetylmuramyl-tetrapeptide amidase | 1,6-anhydrous-N-Acetylmuramyl-tetrapeptide + H2O -> L-alanine-D-glutamate-meso-2,6-diaminoheptanedioate-D-alanine + 1,6-anhydrous-N-Acetylmuramate | cytosol | - | ACZ24288_1 | -
Anhydrous-N-Acetylmuramyl-tetrapeptide L,D-carboxypeptidase | 1,6-anhydrous-N-Acetylmuramyl-tetrapeptide + H2O -> D-Alanine + 1,6-anhydrous-N-Acetylmuramyl-tripeptide | cytosol | - | ACZ24173_1 | -
Murein D,D-endopeptidase (murein4px4p) (periplasm) | H2O + Two disacharide linked murein units, tetrapeptide corsslinked tetrapeptide (A2pm->D-ala) (middle of chain) -> Two linked disacharide tetrapeptide murein units (uncrosslinked, middle of chain) | periplasm | - | - | -
Murein lytic transglycosylase (murein4p4p) (periplasm) | Two linked disacharide tetrapeptide murein units (uncrosslinked, middle of chain) -> 2 N-Acetyl-D-glucosamine(anhydrous)N-Acetylmuramyl-tetrapeptide | periplasm | - | ACZ24461_1 | -
Murein L,D-endopeptidase (murein3px3p) (periplasm) | H2O + Two disacharide linked murein units, tripeptide crosslinked tripeptide (A2pm->A2pm) (middle of chain) -> Two linked disacharide tripeptide murein units (uncrosslinked, middle of chain) | periplasm | - | ACZ23746_1 or ACZ24490_1 or ACZ25518_1 | -
Murein lytic transglycosylase (murein3p3p) (periplasm) | Two linked disacharide tripeptide murein units (uncrosslinked, middle of chain) -> 2 N-Acetyl-D-glucosamine(anhydrous)N-Acetylmuramyl-tripeptide | periplasm | - | ACZ24461_1 | -
GlcNAc-anhMurNAc tripeptide transport in via proton symport (periplasm) | N-Acetyl-D-glucosamine(anhydrous)N-Acetylmuramyl-tripeptide [periplasm] + H+ [periplasm] -> N-Acetyl-D-glucosamine(anhydrous)N-Acetylmuramyl-tripeptide [cytosol] + H+ [cytosol] | several | - | - | -
Murein L,D-endopeptidase (murein5px3p) (periplasm) | H2O + Two disacharide linked murein units, pentapeptide corsslinked tripeptide (A2pm->A2pm) (middle of chain) -> Two linked disacharide pentapeptide and tripeptide murein units (uncrosslinked, middle of chain) | periplasm | - | ACZ23746_1 or ACZ24490_1 or ACZ25518_1 | -
Murein lytic transglycosylase (murein4p3p) (periplasm) | Two linked disacharide tetrapeptide and tripeptide murein units (uncrosslinked, middle of chain) -> N-Acetyl-D-glucosamine(anhydrous)N-Acetylmuramyl-tripeptide + N-Acetyl-D-glucosamine(anhydrous)N-Acetylmuramyl-tetrapeptide | periplasm | - | ACZ24461_1 | -

Genes: ACZ24173_1, ACZ24288_1, ACZ25449_1, ACZ25503_1, ACZ23959_1, ACZ23746_1, ACZ24490_1, ACZ25518_1, ACZ24461_1